Biotin metabolism in Staphylococcus saprophyticus
Subsystem of 29385.324 (emmamglass/PATHGENN), a genome-scale metabolic model of Staphylococcus saprophyticus. It holds 3 reactions and 3 genes.
The model file names no subsystems; reactions are grouped by the subsystem or pathway that their identifiers have in BiGG, VMH, KEGG or MetaCyc, so a group may be only a fragment of its pathway.
The model names genes by KEGG entries, such as mett:CIT01_08660. These are probably homologs, not this organism's own genes.

1. Biotin:CoA ligase (AMP-forming), EC 6.2.1.11, 6.3.4.10, 6.3.4.11
   BIOT + ATP => Biotinyl-5-AMP + PPi  (cytosol)
   Genes: mett:CIT01_08660 or ssp:SSP1288

2. Biotinyl-5'-AMP:apo-[carboxylase] ligase (AMP-forming), EC 6.3.4.10, 6.3.4.11, 6.3.4.15
   Apo-[carboxylase] + Biotinyl-5-AMP <=> AMP + 2 H+ + Holo-[carboxylase]  (cytosol)
   Genes: mett:CIT01_08660 or ssp:SSP1288

3. 7,8-Diaminononanoate:carbon-dioxide cyclo-ligase, EC 6.3.3.3
   7-8-Diaminononanoate + ATP + CO2 => Dethiobiotin + ADP + Phosphate + 3 H+  (cytosol)
   Genes: sgl:SG1466

Genes: mett:CIT01_08660, ssp:SSP1288, sgl:SG1466